Valine, leucine and isoleucine degradation in Lacticaseibacillus casei
Subsystem of Lactobacillus casei strain LC5 (Tjmoutinho/Lactobacillus), a genome-scale metabolic model of Lacticaseibacillus casei. It holds 4 reactions and 2 genes.
The model file names no subsystems; reactions are grouped by the subsystem or pathway that their identifiers have in BiGG, VMH, KEGG or MetaCyc, so a group may be only a fragment of its pathway.

1. L-Isoleucine:2-oxoglutarate aminotransferase (rxn01575_c), EC 2.6.1.42
   2-Oxoglutarate + L-Isoleucine ⇌ L-Glutamate + 3MOP  (cytosol)
   Genes: 1582__SBML_DOTcSBML_DOT__peg_._1994

2. L-Valine:2-oxoglutarate aminotransferase (rxn00903_c), EC 2.6.1.42, 2.6.1.6
   2-Oxoglutarate + L-Valine ⇌ L-Glutamate + 3-Methyl-2-oxobutanoate  (cytosol)
   Genes: 1582__SBML_DOTcSBML_DOT__peg_._1994

3. L-Leucine:2-oxoglutarate aminotransferase (rxn00806_c), EC 2.6.1.42, 2.6.1.6, 2.6.1.67
   2-Oxoglutarate + L-Leucine ⇌ L-Glutamate + 4MOP  (cytosol)
   Genes: 1582__SBML_DOTcSBML_DOT__peg_._1994

4. acetyl-CoA:propanoyl-CoA 2-C-acetyltransferase (rxn00676_c), EC 2.3.1.16, 2.3.1.9
   Acetyl-CoA + Propionyl-CoA ⇌ CoA + 2-Methylacetoacetyl-CoA  (cytosol)
   Genes: 1582__SBML_DOTcSBML_DOT__peg_._1802